Biosynthesis of secondary metabolites - Bacteroides faecium (part 1 of 2)
KEGG pathway bfc01110
Organism: Bacteroides faecium (Prokaryotes > Bacteria > Bacteroidota > Bacteroides)
Projected from a reference pathway through KEGG orthologs, so not all of it need apply to this organism.
Class: Pathway map

[Valine/isoleucine biosynthesis, pyruvate => valine / 2-oxobutanoate => isoleucine (module M00019, complete in this genome)]
1) Pyruvate <=> (S)-2-Acetolactate. (S)-2-Acetolactate + CO2 <=> 2 Pyruvate (R00226, EC 2.2.1.6). Catalysed by acetolactate synthase I/II/III large subunit: ilvB (BacF7301_25395); acetolactate synthase I/III small subunit: ilvN (BacF7301_25390).
2) (S)-2-Acetolactate <=> 3-Hydroxy-3-methyl-2-oxobutanoic acid (R05071, EC 1.1.1.86). Catalysed by ketol-acid reductoisomerase: ilvC (BacF7301_25380).
3) 3-Hydroxy-3-methyl-2-oxobutanoic acid <=> (R)-2,3-Dihydroxy-3-methylbutanoate. (R)-2,3-Dihydroxy-3-methylbutanoate + NADP+ <=> 3-Hydroxy-3-methyl-2-oxobutanoic acid + NADPH + H+ (R04440, EC 1.1.1.86). Catalysed by ketol-acid reductoisomerase: ilvC.
  Alternative to steps 2-3: (S)-2-Acetolactate => (R)-2,3-Dihydroxy-3-methylbutanoate. (R)-2,3-Dihydroxy-3-methylbutanoate + NADP+ <=> (S)-2-Acetolactate + NADPH + H+ (R04439, EC 1.1.1.86). Catalysed by ketol-acid reductoisomerase: ilvC.
4) (R)-2,3-Dihydroxy-3-methylbutanoate <=> 3-Methyl-2-oxobutanoic acid. (R)-2,3-Dihydroxy-3-methylbutanoate <=> 3-Methyl-2-oxobutanoic acid + H2O (R04441, EC 4.2.1.9). Catalysed by dihydroxy-acid dehydratase: ilvD (BacF7301_25400).
5) 3-Methyl-2-oxobutanoic acid <=> L-Valine. L-Valine + 2-Oxoglutarate <=> 3-Methyl-2-oxobutanoic acid + L-Glutamate (R01214, EC 2.6.1.42). Catalysed by branched-chain amino acid aminotransferase: BacF7301_08790.
6) New starting compound: 2-Oxobutanoate <=> (S)-2-Aceto-2-hydroxybutanoate. Pyruvate + 2-Oxobutanoate <=> (S)-2-Aceto-2-hydroxybutanoate + CO2 (R08648, EC 2.2.1.6). Catalysed by acetolactate synthase I/II/III large subunit: ilvB; acetolactate synthase I/III small subunit: ilvN.
7) (S)-2-Aceto-2-hydroxybutanoate <=> (R)-3-Hydroxy-3-methyl-2-oxopentanoate (R05069, EC 1.1.1.86). Catalysed by ketol-acid reductoisomerase: ilvC.
8) (R)-3-Hydroxy-3-methyl-2-oxopentanoate <=> (R)-2,3-Dihydroxy-3-methylpentanoate. (R)-2,3-Dihydroxy-3-methylpentanoate + NADP+ <=> (R)-3-Hydroxy-3-methyl-2-oxopentanoate + NADPH + H+ (R05068, EC 1.1.1.86). Catalysed by ketol-acid reductoisomerase: ilvC.
9) (R)-2,3-Dihydroxy-3-methylpentanoate <=> (S)-3-Methyl-2-oxopentanoic acid. (R)-2,3-Dihydroxy-3-methylpentanoate <=> (S)-3-Methyl-2-oxopentanoic acid + H2O (R05070, EC 4.2.1.9). Catalysed by dihydroxy-acid dehydratase: ilvD.
10) (S)-3-Methyl-2-oxopentanoic acid <=> L-Isoleucine. L-Isoleucine + 2-Oxoglutarate <=> (S)-3-Methyl-2-oxopentanoic acid + L-Glutamate (R02199, EC 2.6.1.42). Catalysed by branched-chain amino acid aminotransferase: BacF7301_08790.

[Histidine biosynthesis, PRPP => histidine (module M00026, complete in this genome)]
1) 5-Phospho-alpha-D-ribose 1-diphosphate <=> 1-(5-Phospho-D-ribosyl)-ATP. 1-(5-Phospho-D-ribosyl)-ATP + Diphosphate <=> ATP + 5-Phospho-alpha-D-ribose 1-diphosphate (R01071, EC 2.4.2.17). Catalysed by ATP phosphoribosyltransferase: BacF7301_14915.
2) 1-(5-Phospho-D-ribosyl)-ATP <=> Phosphoribosyl-AMP. 1-(5-Phospho-D-ribosyl)-ATP + H2O <=> Phosphoribosyl-AMP + Diphosphate (R04035, EC 3.6.1.31). Catalysed by phosphoribosyl-AMP cyclohydrolase / phosphoribosyl-ATP pyrophosphohydrolase: BacF7301_21540.
3) Phosphoribosyl-AMP <=> 5-(5-Phospho-D-ribosylaminoformimino)-1-(5-phosphoribosyl)-imidazole-4-carboxamide. Phosphoribosyl-AMP + H2O <=> 5-(5-Phospho-D-ribosylaminoformimino)-1-(5-phosphoribosyl)-imidazole-4-carboxamide (R04037, EC 3.5.4.19). Catalysed by phosphoribosyl-AMP cyclohydrolase / phosphoribosyl-ATP pyrophosphohydrolase: BacF7301_21540.
4) 5-(5-Phospho-D-ribosylaminoformimino)-1-(5-phosphoribosyl)-imidazole-4-carboxamide <=> N-(5'-Phospho-D-1'-ribulosylformimino)-5-amino-1-(5''-phospho-D-ribosyl)-4-imidazolecarboxamide (R04640, EC 5.3.1.16). Catalysed by phosphoribosylformimino-5-aminoimidazole carboxamide ribotide isomerase: hisA (BacF7301_21550).
5) N-(5'-Phospho-D-1'-ribulosylformimino)-5-amino-1-(5''-phospho-D-ribosyl)-4-imidazolecarboxamide <=> D-erythro-1-(Imidazol-4-yl)glycerol 3-phosphate. N-(5'-Phospho-D-1'-ribulosylformimino)-5-amino-1-(5''-phospho-D-ribosyl)-4-imidazolecarboxamide + L-Glutamine <=> D-erythro-1-(Imidazol-4-yl)glycerol 3-phosphate + 1-(5'-Phosphoribosyl)-5-amino-4-imidazolecarboxamide + L-Glutamate (R04558, EC 4.3.2.10). Catalysed by imidazole glycerol-phosphate synthase subunit HisF: hisF (BacF7301_21545); imidazole glycerol-phosphate synthase subunit HisH: hisH (BacF7301_21555).
6) D-erythro-1-(Imidazol-4-yl)glycerol 3-phosphate <=> 3-(Imidazol-4-yl)-2-oxopropyl phosphate. D-erythro-1-(Imidazol-4-yl)glycerol 3-phosphate <=> 3-(Imidazol-4-yl)-2-oxopropyl phosphate + H2O (R03457, EC 4.2.1.19). Catalysed by imidazoleglycerol-phosphate dehydratase / histidinol-phosphatase: hisB (BacF7301_14930).
7) 3-(Imidazol-4-yl)-2-oxopropyl phosphate <=> L-Histidinol phosphate. L-Histidinol phosphate + 2-Oxoglutarate <=> 3-(Imidazol-4-yl)-2-oxopropyl phosphate + L-Glutamate (R03243, EC 2.6.1.9). Catalysed by histidinol-phosphate aminotransferase: hisC (BacF7301_14925).
8) L-Histidinol phosphate <=> L-Histidinol. L-Histidinol phosphate + H2O <=> L-Histidinol + Orthophosphate (R03013, EC 3.1.3.15). Catalysed by imidazoleglycerol-phosphate dehydratase / histidinol-phosphatase: hisB; histidinol-phosphatase (PHP family): BacF7301_11100, BacF7301_22450.
9) L-Histidinol <=> L-Histidinal. L-Histidinol + NAD+ <=> L-Histidinal + NADH + H+ (R03012, EC 1.1.1.23). Catalysed by histidinol dehydrogenase: hisD (BacF7301_14920).
10) L-Histidinal <=> L-Histidine. L-Histidinal + H2O + NAD+ <=> L-Histidine + NADH + H+ (R01163, EC 1.1.1.23). Catalysed by histidinol dehydrogenase: hisD.

[Riboflavin biosynthesis, plants and bacteria, GTP => riboflavin/FMN/FAD (module M00125, complete in this genome)]
1) GTP <=> 2,5-Diamino-6-(5-phospho-D-ribosylamino)pyrimidin-4(3H)-one. GTP + 4 H2O <=> Formate + 2,5-Diamino-6-(5-phospho-D-ribosylamino)pyrimidin-4(3H)-one + 2 Orthophosphate (R00425, EC 3.5.4.25). Catalysed by 3,4-dihydroxy 2-butanone 4-phosphate synthase / GTP cyclohydrolase II: BacF7301_01110.
2) 2,5-Diamino-6-(5-phospho-D-ribosylamino)pyrimidin-4(3H)-one <=> 5-Amino-6-(5'-phosphoribosylamino)uracil. 2,5-Diamino-6-(5-phospho-D-ribosylamino)pyrimidin-4(3H)-one + H2O <=> 5-Amino-6-(5'-phosphoribosylamino)uracil + Ammonia (R03459, EC 3.5.4.26). Catalysed by diaminohydroxyphosphoribosylaminopyrimidine deaminase / 5-amino-6-(5-phosphoribosylamino)uracil reductase: ribD (BacF7301_08130).
3) 5-Amino-6-(5'-phosphoribosylamino)uracil <=> 5-Amino-6-(5'-phospho-D-ribitylamino)uracil. 5-Amino-6-(5'-phospho-D-ribitylamino)uracil + NADP+ <=> 5-Amino-6-(5'-phosphoribosylamino)uracil + NADPH + H+ (R03458, EC 1.1.1.193). Catalysed by diaminohydroxyphosphoribosylaminopyrimidine deaminase / 5-amino-6-(5-phosphoribosylamino)uracil reductase: ribD.
4) 5-Amino-6-(5'-phospho-D-ribitylamino)uracil <=> 5-Amino-6-(1-D-ribitylamino)uracil. 5-Amino-6-(5'-phospho-D-ribitylamino)uracil + H2O <=> 5-Amino-6-(1-D-ribitylamino)uracil + Orthophosphate (R07280, EC 3.1.3.104). Catalysed by 5-amino-6-(5-phospho-D-ribitylamino)uracil phosphatase: BacF7301_17860.
5) New starting compound: D-Ribulose 5-phosphate <=> L-3,4-Dihydroxybutan-2-one 4-phosphate. D-Ribulose 5-phosphate <=> L-3,4-Dihydroxybutan-2-one 4-phosphate + Formate (R07281, EC 4.1.99.12). Catalysed by 3,4-dihydroxy 2-butanone 4-phosphate synthase / GTP cyclohydrolase II: BacF7301_01110.
6) 5-Amino-6-(1-D-ribitylamino)uracil + L-3,4-Dihydroxybutan-2-one 4-phosphate <=> 6,7-Dimethyl-8-(D-ribityl)lumazine. 5-Amino-6-(1-D-ribitylamino)uracil + L-3,4-Dihydroxybutan-2-one 4-phosphate <=> 6,7-Dimethyl-8-(D-ribityl)lumazine + 2 H2O + Orthophosphate (R04457, EC 2.5.1.78). Catalysed by 6,7-dimethyl-8-ribityllumazine synthase: BacF7301_11080.
7) 6,7-Dimethyl-8-(D-ribityl)lumazine <=> Riboflavin. 2 6,7-Dimethyl-8-(D-ribityl)lumazine <=> Riboflavin + 5-Amino-6-(1-D-ribitylamino)uracil (R00066, EC 2.5.1.9). Catalysed by riboflavin synthase: BacF7301_21220.
8) Riboflavin <=> FMN. ATP + Riboflavin <=> ADP + FMN (R00549, EC 2.7.1.26). Catalysed by riboflavin kinase / FMN adenylyltransferase: BacF7301_01650.
9) FMN <=> FAD. ATP + FMN <=> Diphosphate + FAD (R00161, EC 2.7.7.2). Catalysed by riboflavin kinase / FMN adenylyltransferase: BacF7301_01650.

[Lysine biosynthesis, DAP aminotransferase pathway, aspartate => lysine (module M00527, complete in this genome)]
1) L-Aspartate <=> 4-Phospho-L-aspartate. ATP + L-Aspartate <=> ADP + 4-Phospho-L-aspartate (R00480, EC 2.7.2.4). Catalysed by aspartate kinase: BacF7301_21530, BacF7301_24615; bifunctional aspartokinase / homoserine dehydrogenase 1: thrA (BacF7301_01040).
2) 4-Phospho-L-aspartate <=> L-Aspartate 4-semialdehyde. L-Aspartate 4-semialdehyde + Orthophosphate + NADP+ <=> 4-Phospho-L-aspartate + NADPH + H+ (R02291, EC 1.2.1.11). Catalysed by aspartate-semialdehyde dehydrogenase: BacF7301_07785.
3) L-Aspartate 4-semialdehyde <=> (2S,4S)-4-Hydroxy-2,3,4,5-tetrahydrodipicolinate. L-Aspartate 4-semialdehyde + Pyruvate <=> (2S,4S)-4-Hydroxy-2,3,4,5-tetrahydrodipicolinate + H2O (R10147, EC 4.3.3.7). Catalysed by 4-hydroxy-tetrahydrodipicolinate synthase: BacF7301_18200.
4) (2S,4S)-4-Hydroxy-2,3,4,5-tetrahydrodipicolinate <=> 2,3,4,5-Tetrahydrodipicolinate. 2,3,4,5-Tetrahydrodipicolinate + NAD+ + H2O <=> (2S,4S)-4-Hydroxy-2,3,4,5-tetrahydrodipicolinate + NADH + H+ (R04198, EC 1.17.1.8). Catalysed by 4-hydroxy-tetrahydrodipicolinate reductase: dapB (BacF7301_05945). Alternatively: 2,3,4,5-Tetrahydrodipicolinate + NADP+ + H2O <=> (2S,4S)-4-Hydroxy-2,3,4,5-tetrahydrodipicolinate + NADPH + H+ (R04199, EC 1.17.1.8). Catalysed by 4-hydroxy-tetrahydrodipicolinate reductase: dapB.
5) 2,3,4,5-Tetrahydrodipicolinate <=> LL-2,6-Diaminoheptanedioate. LL-2,6-Diaminoheptanedioate + 2-Oxoglutarate <=> 2,3,4,5-Tetrahydrodipicolinate + L-Glutamate + H2O (R07613, EC 2.6.1.83). Catalysed by LL-diaminopimelate aminotransferase: BacF7301_09375, BacF7301_20445.
6) LL-2,6-Diaminoheptanedioate <=> meso-2,6-Diaminoheptanedioate (R02735, EC 5.1.1.7). Catalysed by diaminopimelate epimerase: BacF7301_20440.
7) meso-2,6-Diaminoheptanedioate <=> L-Lysine. meso-2,6-Diaminoheptanedioate <=> L-Lysine + CO2 (R00451, EC 4.1.1.20). Catalysed by diaminopimelate decarboxylase: lysA (BacF7301_21525).

[Tryptophan biosynthesis, chorismate => tryptophan (module M00023, complete in this genome)]
1) Chorismate <=> Anthranilate. Chorismate + Ammonia <=> Anthranilate + Pyruvate + H2O (R00985, EC 4.1.3.27). Catalysed by anthranilate synthase component I: BacF7301_20555; anthranilate synthase component II: BacF7301_20560. Alternatively: Chorismate + L-Glutamine <=> Anthranilate + Pyruvate + L-Glutamate (R00986, EC 4.1.3.27). Catalysed by anthranilate synthase component I: BacF7301_20555; anthranilate synthase component II: BacF7301_20560.
2) Anthranilate <=> N-(5-Phospho-D-ribosyl)anthranilate. N-(5-Phospho-D-ribosyl)anthranilate + Diphosphate <=> Anthranilate + 5-Phospho-alpha-D-ribose 1-diphosphate (R01073, EC 2.4.2.18). Catalysed by anthranilate phosphoribosyltransferase: trpD (BacF7301_20565).
3) N-(5-Phospho-D-ribosyl)anthranilate <=> 1-(2-Carboxyphenylamino)-1-deoxy-D-ribulose 5-phosphate (R03509, EC 5.3.1.24). Catalysed by phosphoribosylanthranilate isomerase: BacF7301_20575.
4) 1-(2-Carboxyphenylamino)-1-deoxy-D-ribulose 5-phosphate <=> Indoleglycerol phosphate. 1-(2-Carboxyphenylamino)-1-deoxy-D-ribulose 5-phosphate <=> Indoleglycerol phosphate + CO2 + H2O (R03508, EC 4.1.1.48). Catalysed by indole-3-glycerol phosphate synthase: trpC (BacF7301_20570).
5) Indoleglycerol phosphate <=> L-Tryptophan. L-Serine + Indoleglycerol phosphate <=> L-Tryptophan + D-Glyceraldehyde 3-phosphate + H2O (R02722, EC 4.2.1.20). Catalysed by tryptophan synthase alpha chain: BacF7301_20580; tryptophan synthase beta chain: trpB (BacF7301_20550); tryptophan synthase beta chain: BacF7301_13640.

[Pantothenate biosynthesis, valine/L-aspartate => pantothenate (module M00119, complete in this genome)]
1) L-Valine <=> 3-Methyl-2-oxobutanoic acid. Reaction R01214 (BacF7301_08790), as in step 5 of module M00019.
2) 3-Methyl-2-oxobutanoic acid <=> 2-Dehydropantoate. 5,10-Methylenetetrahydrofolate + 3-Methyl-2-oxobutanoic acid + H2O <=> Tetrahydrofolate + 2-Dehydropantoate (R01226, EC 2.1.2.11). Catalysed by 3-methyl-2-oxobutanoate hydroxymethyltransferase: panB (BacF7301_19335).
3) 2-Dehydropantoate <=> (R)-Pantoate. (R)-Pantoate + NADP+ <=> 2-Dehydropantoate + NADPH + H+ (R02472, EC 1.1.1.169). Catalysed by 2-dehydropantoate 2-reductase: BacF7301_04685.
4) New starting compound: L-Aspartate <=> beta-Alanine. L-Aspartate <=> beta-Alanine + CO2 (R00489, EC 4.1.1.11, 4.1.1.15). Catalysed by aspartate 1-decarboxylase: BacF7301_11215; glutamate decarboxylase: BacF7301_01795.
5) (R)-Pantoate + beta-Alanine <=> Pantothenate. ATP + (R)-Pantoate + beta-Alanine <=> AMP + Diphosphate + Pantothenate (R02473, EC 6.3.2.1). Catalysed by pantoate--beta-alanine ligase: BacF7301_11210.

[Leucine biosynthesis, 2-oxoisovalerate => 2-oxoisocaproate (module M00432, complete in this genome)]
1) 3-Methyl-2-oxobutanoic acid + Acetyl-CoA <=> alpha-Isopropylmalate. alpha-Isopropylmalate + CoA <=> Acetyl-CoA + 3-Methyl-2-oxobutanoic acid + H2O (R01213, EC 2.3.3.13). Catalysed by 2-isopropylmalate synthase: BacF7301_24200.
2) alpha-Isopropylmalate <=> (2R,3S)-3-Isopropylmalate. alpha-Isopropylmalate <=> 2-Isopropylmaleate + H2O (R03968, EC 4.2.1.33). Catalysed by 3-isopropylmalate/(R)-2-methylmalate dehydratase large subunit: leuC (BacF7301_24195); 3-isopropylmalate/(R)-2-methylmalate dehydratase small subunit: leuD (BacF7301_24190). Then: (2R,3S)-3-Isopropylmalate <=> 2-Isopropylmaleate + H2O (R04001, EC 4.2.1.33). Catalysed by 3-isopropylmalate/(R)-2-methylmalate dehydratase large subunit: leuC; 3-isopropylmalate/(R)-2-methylmalate dehydratase small subunit: leuD.
3) (2R,3S)-3-Isopropylmalate => 4-Methyl-2-oxopentanoate. (2R,3S)-3-Isopropylmalate + NAD+ <=> (2S)-2-Isopropyl-3-oxosuccinate + NADH + H+ (R04426, EC 1.1.1.85). Catalysed by 3-isopropylmalate dehydrogenase: leuB (BacF7301_24180). Then: 4-Methyl-2-oxopentanoate + CO2 <=> (2S)-2-Isopropyl-3-oxosuccinate (R01652). Non-enzymatic.

[dTDP-L-Rha biosynthesis, Glc-1P => dTDP-L-Rha (module M00793, complete in this genome)]
1) D-Glucose 1-phosphate <=> dTDP-glucose. dTTP + D-Glucose 1-phosphate <=> Diphosphate + dTDP-glucose (R02328, EC 2.7.7.24). Catalysed by glucose-1-phosphate thymidylyltransferase: rfbA (BacF7301_25160).
2) dTDP-glucose <=> dTDP-4-oxo-6-deoxy-D-glucose. dTDP-glucose <=> dTDP-4-oxo-6-deoxy-D-glucose + H2O (R06513, EC 4.2.1.46). Catalysed by dTDP-glucose 4,6-dehydratase: rfbB (BacF7301_15815), rfbB (BacF7301_25155).
3) dTDP-4-oxo-6-deoxy-D-glucose <=> dTDP-4-dehydro-beta-L-rhamnose (R06514, EC 5.1.3.13). Catalysed by dTDP-4-dehydrorhamnose 3,5-epimerase: rfbC (BacF7301_18450).
4) dTDP-4-dehydro-beta-L-rhamnose <=> dTDP-L-rhamnose. dTDP-L-rhamnose + NADP+ <=> dTDP-4-dehydro-beta-L-rhamnose + NADPH + H+ (R02777, EC 1.1.1.133). Catalysed by dTDP-4-dehydrorhamnose reductase: BacF7301_19190, rfbD (BacF7301_23530).

[Cysteine biosynthesis, serine => cysteine (module M00021, complete in this genome)]
1) L-Serine <=> O-Acetyl-L-serine. L-Serine + Acetyl-CoA <=> O-Acetyl-L-serine + CoA (R00586, EC 2.3.1.30). Catalysed by serine O-acetyltransferase: BacF7301_05485.
2) O-Acetyl-L-serine + Hydrogen sulfide <=> L-Cysteine. O-Acetyl-L-serine + Hydrogen sulfide <=> L-Cysteine + Acetate (R00897, EC 2.5.1.47). Catalysed by cysteine synthase: cysK (BacF7301_04320), cysK (BacF7301_24165).

[C5 isoprenoid biosynthesis, non-mevalonate pathway (module M00096, partly present)]
1) D-Glyceraldehyde 3-phosphate + Pyruvate <=> 1-Deoxy-D-xylulose 5-phosphate. Pyruvate + D-Glyceraldehyde 3-phosphate <=> 1-Deoxy-D-xylulose 5-phosphate + CO2 (R05636, EC 2.2.1.7). Catalysed by 1-deoxy-D-xylulose-5-phosphate synthase: BacF7301_10110, BacF7301_21750.
2) 1-Deoxy-D-xylulose 5-phosphate <=> 2-C-Methyl-D-erythritol 4-phosphate. 2-C-Methyl-D-erythritol 4-phosphate + NADP+ <=> 1-Deoxy-D-xylulose 5-phosphate + NADPH + H+ (R05688, EC 1.1.1.267). Catalysed by 1-deoxy-D-xylulose-5-phosphate reductoisomerase: BacF7301_25100.
3) 2-C-Methyl-D-erythritol 4-phosphate <=> 4-(Cytidine 5'-diphospho)-2-C-methyl-D-erythritol. 2-C-Methyl-D-erythritol 4-phosphate + CTP <=> 4-(Cytidine 5'-diphospho)-2-C-methyl-D-erythritol + Diphosphate (R05633, EC 2.7.7.60). Catalysed by 2-C-methyl-D-erythritol 4-phosphate cytidylyltransferase: BacF7301_09315.
4) 4-(Cytidine 5'-diphospho)-2-C-methyl-D-erythritol <=> 2-Phospho-4-(cytidine 5'-diphospho)-2-C-methyl-D-erythritol. 4-(Cytidine 5'-diphospho)-2-C-methyl-D-erythritol + ATP <=> 2-Phospho-4-(cytidine 5'-diphospho)-2-C-methyl-D-erythritol + ADP (R05634, EC 2.7.1.148). Catalysed by 4-diphosphocytidyl-2-C-methyl-D-erythritol kinase: BacF7301_19805.
5) 2-Phospho-4-(cytidine 5'-diphospho)-2-C-methyl-D-erythritol <=> 2-C-Methyl-D-erythritol 2,4-cyclodiphosphate. 2-Phospho-4-(cytidine 5'-diphospho)-2-C-methyl-D-erythritol <=> 2-C-Methyl-D-erythritol 2,4-cyclodiphosphate + CMP (R05637, EC 4.6.1.12). Catalysed by 2-C-methyl-D-erythritol 2,4-cyclodiphosphate synthase: BacF7301_08755.
6) 2-C-Methyl-D-erythritol 2,4-cyclodiphosphate <=> 1-Hydroxy-2-methyl-2-butenyl 4-diphosphate. 2-C-Methyl-D-erythritol 2,4-cyclodiphosphate + 2 Reduced ferredoxin <=> 1-Hydroxy-2-methyl-2-butenyl 4-diphosphate + H2O + 2 Oxidized ferredoxin (R08689, EC 1.17.7.1). Catalysed by (E)-4-hydroxy-3-methylbut-2-enyl-diphosphate synthase: BacF7301_01555. Alternatively: 1-Hydroxy-2-methyl-2-butenyl 4-diphosphate + H2O + Oxidized flavodoxin <=> 2-C-Methyl-D-erythritol 2,4-cyclodiphosphate + Reduced flavodoxin (R10859, EC 1.17.7.3). Catalysed by (E)-4-hydroxy-3-methylbut-2-enyl-diphosphate synthase: BacF7301_01555.
7) 1-Hydroxy-2-methyl-2-butenyl 4-diphosphate <=> Isopentenyl diphosphate. 1-Hydroxy-2-methyl-2-butenyl 4-diphosphate + 2 Reduced ferredoxin + 2 H+ <=> Isopentenyl diphosphate + 2 Oxidized ferredoxin + H2O (R05884, EC 1.17.7.4). Catalysed by 4-hydroxy-3-methylbut-2-en-1-yl diphosphate reductase: BacF7301_25335.
8) Isopentenyl diphosphate <=> Dimethylallyl diphosphate. Reaction R01123. No gene is listed for this step.

[Menaquinone biosynthesis, chorismate (+ polyprenyl-PP) => menaquinol (module M00116, partly present)]
1) Chorismate <=> Isochorismate (R01717, EC 5.4.4.2). Catalysed by isochorismate synthase: BacF7301_14140.
2) Isochorismate <=> 2-Succinyl-5-enolpyruvyl-6-hydroxy-3-cyclohexene-1-carboxylate. Isochorismate + 2-Oxoglutarate <=> 2-Succinyl-5-enolpyruvyl-6-hydroxy-3-cyclohexene-1-carboxylate + CO2 (R08165, EC 2.2.1.9). Catalysed by 2-succinyl-5-enolpyruvyl-6-hydroxy-3-cyclohexene-1-carboxylate synthase: menD (BacF7301_14145).
3) 2-Succinyl-5-enolpyruvyl-6-hydroxy-3-cyclohexene-1-carboxylate <=> (1R,6R)-6-Hydroxy-2-succinylcyclohexa-2,4-diene-1-carboxylate. Reaction R08166. No gene is listed for this step.
4) (1R,6R)-6-Hydroxy-2-succinylcyclohexa-2,4-diene-1-carboxylate <=> 2-Succinylbenzoate. Reaction R04031. No gene is listed for this step.
5) 2-Succinylbenzoate <=> 2-Succinylbenzoyl-CoA. ATP + 2-Succinylbenzoate + CoA <=> AMP + Diphosphate + 2-Succinylbenzoyl-CoA (R04030, EC 6.2.1.26). Catalysed by o-succinylbenzoate---CoA ligase: BacF7301_14160.
6) 2-Succinylbenzoyl-CoA <=> 1,4-Dihydroxy-2-naphthoyl-CoA. 2-Succinylbenzoyl-CoA <=> 1,4-Dihydroxy-2-naphthoyl-CoA + H2O (R07263, EC 4.1.3.36). Catalysed by naphthoate synthase: menB (BacF7301_14150).
7) 1,4-Dihydroxy-2-naphthoyl-CoA <=> 1,4-Dihydroxy-2-naphthoate. Reaction R07262. No gene is listed for this step.
8) 1,4-Dihydroxy-2-naphthoate + all-trans-Polyprenyl diphosphate <=> Demethylmenaquinol. all-trans-Polyprenyl diphosphate + 1,4-Dihydroxy-2-naphthoate <=> Demethylmenaquinol + Diphosphate + CO2 (R10757, EC 2.5.1.74). Catalysed by 1,4-dihydroxy-2-naphthoate polyprenyltransferase: BacF7301_25150.
9) Demethylmenaquinol <=> Menaquinol. Demethylmenaquinol + S-Adenosyl-L-methionine <=> Menaquinol + S-Adenosyl-L-homocysteine (R09736, EC 2.1.1.163). Catalysed by demethylmenaquinone methyltransferase / 2-methoxy-6-polyprenyl-1,4-benzoquinol methylase: ubiE (BacF7301_10900).

[Shikimate pathway, phosphoenolpyruvate + erythrose-4P => chorismate (module M00022, partly present)]
1) Phosphoenolpyruvate + D-Erythrose 4-phosphate <=> 2-Dehydro-3-deoxy-D-arabino-heptonate 7-phosphate. Reaction R01826. No gene is listed for this step.
2) 2-Dehydro-3-deoxy-D-arabino-heptonate 7-phosphate <=> 3-Dehydroquinate. 2-Dehydro-3-deoxy-D-arabino-heptonate 7-phosphate <=> 3-Dehydroquinate + Orthophosphate (R03083, EC 4.2.3.4). Catalysed by 3-dehydroquinate synthase: aroB (BacF7301_09705).
3) 3-Dehydroquinate <=> 3-Dehydroshikimate. 3-Dehydroquinate <=> 3-Dehydroshikimate + H2O (R03084, EC 4.2.1.10). Catalysed by 3-dehydroquinate dehydratase II: aroQ (BacF7301_03330).
4) 3-Dehydroshikimate <=> Shikimate. Reaction R02413. No gene is listed for this step.
5) Shikimate <=> Shikimate 3-phosphate. ATP + Shikimate <=> ADP + Shikimate 3-phosphate (R02412, EC 2.7.1.71). Catalysed by shikimate kinase: BacF7301_06375.
6) Shikimate 3-phosphate <=> 5-O-(1-Carboxyvinyl)-3-phosphoshikimate. Phosphoenolpyruvate + Shikimate 3-phosphate <=> Orthophosphate + 5-O-(1-Carboxyvinyl)-3-phosphoshikimate (R03460, EC 2.5.1.19). Catalysed by 3-phosphoshikimate 1-carboxyvinyltransferase: BacF7301_00270.
7) 5-O-(1-Carboxyvinyl)-3-phosphoshikimate <=> Chorismate. 5-O-(1-Carboxyvinyl)-3-phosphoshikimate <=> Chorismate + Orthophosphate (R01714, EC 4.2.3.5). Catalysed by chorismate synthase: aroC (BacF7301_25430).

[Threonine biosynthesis, aspartate => homoserine => threonine (module M00018, partly present)]
1) L-Aspartate <=> 4-Phospho-L-aspartate. Reaction R00480 (BacF7301_21530, BacF7301_24615, thrA), as in step 1 of module M00527.
2) 4-Phospho-L-aspartate <=> L-Aspartate 4-semialdehyde. Reaction R02291 (BacF7301_07785), as in step 2 of module M00527.
3) L-Aspartate 4-semialdehyde <=> L-Homoserine. L-Homoserine + NAD+ <=> L-Aspartate 4-semialdehyde + NADH + H+ (R01773, EC 1.1.1.3). Catalysed by bifunctional aspartokinase / homoserine dehydrogenase 1: thrA. Alternatively: L-Homoserine + NADP+ <=> L-Aspartate 4-semialdehyde + NADPH + H+ (R01775, EC 1.1.1.3). Catalysed by bifunctional aspartokinase / homoserine dehydrogenase 1: thrA.
4) L-Homoserine <=> O-Phospho-L-homoserine. Reaction R01771. No gene is listed for this step.
5) O-Phospho-L-homoserine <=> L-Threonine. O-Phospho-L-homoserine + H2O <=> L-Threonine + Orthophosphate (R01466, EC 4.2.3.1). Catalysed by threonine synthase: thrC (BacF7301_01030).

[Glyoxylate cycle (module M00012, partly present)]
1) Acetyl-CoA + Oxaloacetate <=> Citrate. Citrate + CoA <=> Acetyl-CoA + H2O + Oxaloacetate (R00351, EC 2.3.3.1). Catalysed by citrate synthase: BacF7301_25360.
2) Citrate <=> cis-Aconitate. Citrate <=> cis-Aconitate + H2O (R01325, EC 4.2.1.3). Catalysed by aconitate hydratase: BacF7301_25370.
3) cis-Aconitate <=> Isocitrate. Isocitrate <=> cis-Aconitate + H2O (R01900, EC 4.2.1.3). Catalysed by aconitate hydratase: BacF7301_25370.
4) Isocitrate <=> Glyoxylate. Reaction R00479. No gene is listed for this step.
5) Acetyl-CoA + Glyoxylate => (S)-Malate. Reaction R00472 or R00473 then R10612. No gene is listed for this step.
6) (S)-Malate <=> Oxaloacetate. (S)-Malate + NAD+ <=> Oxaloacetate + NADH + H+ (R00342, EC 1.1.1.37). Catalysed by malate dehydrogenase: BacF7301_01510, mdh (BacF7301_08850).

[Ornithine-ammonia cycle (module M00978, partly present)]
1) Ammonia <=> L-Glutamine. ATP + L-Glutamate + Ammonia <=> ADP + Orthophosphate + L-Glutamine (R00253, EC 6.3.1.2). Catalysed by glutamine synthetase: BacF7301_11465, BacF7301_18700, BacF7301_20465.
2) L-Glutamine <=> Carbamoyl phosphate. 2 ATP + L-Glutamine + HCO3- + H2O <=> 2 ADP + Orthophosphate + L-Glutamate + Carbamoyl phosphate (R00575, EC 6.3.5.5). Catalysed by carbamoyl-phosphate synthase large subunit: carB (BacF7301_08590), BacF7301_13835, carB (BacF7301_20350); carbamoyl-phosphate synthase small subunit: carA (BacF7301_20355).
3) Carbamoyl phosphate <=> L-Citrulline. Reaction R01398. No gene is listed for this step.
4) L-Citrulline <=> N-(L-Arginino)succinate. ATP + L-Citrulline + L-Aspartate <=> AMP + Diphosphate + N-(L-Arginino)succinate (R01954, EC 6.3.4.5). Catalysed by argininosuccinate synthase: BacF7301_07425.
5) N-(L-Arginino)succinate <=> L-Arginine. N-(L-Arginino)succinate <=> Fumarate + L-Arginine (R01086, EC 4.3.2.1). Catalysed by argininosuccinate lyase: argH (BacF7301_08155).
6) L-Arginine <=> CO2 + Ammonia. Reaction R13308. No gene is listed for this step.

[Phenylalanine biosynthesis, chorismate => phenylpyruvate => phenylalanine (module M00024, partly present)]
1) Chorismate <=> Prephenate (R01715, EC 5.4.99.5). Catalysed by chorismate mutase: BacF7301_09370.
2) Prephenate <=> Phenylpyruvate. Prephenate <=> Phenylpyruvate + H2O + CO2 (R01373, EC 4.2.1.51). Catalysed by prephenate dehydratase: BacF7301_09380.
3) Phenylpyruvate <=> L-Phenylalanine. L-Phenylalanine + 2-Oxoglutarate <=> Phenylpyruvate + L-Glutamate (R00694, EC 2.6.1.1, 2.6.1.9). Catalysed by aspartate aminotransferase: BacF7301_01105, BacF7301_22425; histidinol-phosphate aminotransferase: hisC.

[C10-C20 isoprenoid biosynthesis, bacteria (module M00364, partly present)]
1) Dimethylallyl diphosphate + Isopentenyl diphosphate <=> Geranyl diphosphate. Dimethylallyl diphosphate + Isopentenyl diphosphate <=> Diphosphate + Geranyl diphosphate (R01658, EC 2.5.1.1). Catalysed by geranylgeranyl diphosphate synthase, type II: BacF7301_25320.
2) Geranyl diphosphate + Isopentenyl diphosphate <=> trans,trans-Farnesyl diphosphate. Geranyl diphosphate + Isopentenyl diphosphate <=> Diphosphate + trans,trans-Farnesyl diphosphate (R02003, EC 2.5.1.10). Catalysed by geranylgeranyl diphosphate synthase, type II: BacF7301_25320.
3) trans,trans-Farnesyl diphosphate + Isopentenyl diphosphate <=> Geranylgeranyl diphosphate. trans,trans-Farnesyl diphosphate + Isopentenyl diphosphate <=> Diphosphate + Geranylgeranyl diphosphate (R02061, EC 2.5.1.29). Catalysed by geranylgeranyl diphosphate synthase, type II: BacF7301_25320.

[Further reactions]
  L-Glutamate <=> L-Glutamyl-tRNA(Glu). tRNA(Glu) + L-Glutamate + ATP <=> L-Glutamyl-tRNA(Glu) + Diphosphate + AMP (R05578, EC 6.1.1.17). Catalysed by glutamyl-tRNA synthetase: BacF7301_02395.
  Hydroxymethylbilane <=> Uroporphyrinogen III. Hydroxymethylbilane <=> Uroporphyrinogen III + H2O (R03165, EC 4.2.1.75). Catalysed by uroporphyrinogen-III synthase: BacF7301_05225.
  Uroporphyrinogen III <=> Coproporphyrinogen III. Uroporphyrinogen III <=> Coproporphyrinogen III + 4 CO2 (R03197, EC 4.1.1.37). Catalysed by uroporphyrinogen decarboxylase: BacF7301_15485.
  Coproporphyrinogen III <=> Protoporphyrinogen IX. Coproporphyrinogen III + 2 S-Adenosyl-L-methionine <=> Protoporphyrinogen IX + 2 CO2 + 2 L-Methionine + 2 5'-Deoxyadenosine (R06895, EC 1.3.98.3). Catalysed by oxygen-independent coproporphyrinogen III oxidase: BacF7301_21675.
  2-Phosphoglycolate <=> Glycolate. 2-Phosphoglycolate + H2O <=> Glycolate + Orthophosphate (R01334, EC 3.1.3.18). Catalysed by phosphoglycolate phosphatase: BacF7301_00775, BacF7301_10745, BacF7301_11260.
  Hydrogen peroxide <=> Oxygen. 2 Hydrogen peroxide <=> Oxygen + 2 H2O (R00009, EC 1.11.1.6). Catalysed by catalase: BacF7301_10125, BacF7301_24885.
  Glycine <=> L-Serine. 5,10-Methylenetetrahydrofolate + Glycine + H2O <=> Tetrahydrofolate + L-Serine (R00945, EC 2.1.2.1). Catalysed by glycine hydroxymethyltransferase: BacF7301_19115.
  Hydroxypyruvate <=> D-Glycerate. D-Glycerate + NAD+ <=> Hydroxypyruvate + NADH + H+ (R01388, EC 1.1.1.29). Catalysed by glycerate dehydrogenase: BacF7301_16730.
  Glycine <=> Ammonia. Glycine + Tetrahydrofolate + NAD+ <=> 5,10-Methylenetetrahydrofolate + Ammonia + CO2 + NADH + H+ (R01221, EC 1.4.1.27). Catalysed by glycine cleavage system P protein (glycine dehydrogenase): gcvP (BacF7301_17035); dihydrolipoyl dehydrogenase: lpdA (BacF7301_05025), lpdA (BacF7301_15230); glycine cleavage system T protein (aminomethyltransferase): gcvT (BacF7301_13175); glycine cleavage system H protein: gcvH (BacF7301_01565).
  2-Methoxy-6-all-trans-polyprenyl-1,4-benzoquinol <=> 5-Methoxy-2-methyl-3-(all-trans-polyprenyl)benzene-1,4-diol. S-Adenosyl-L-methionine + 2-Methoxy-6-all-trans-polyprenyl-1,4-benzoquinol <=> S-Adenosyl-L-homocysteine + 5-Methoxy-2-methyl-3-(all-trans-polyprenyl)benzene-1,4-diol (R09737, EC 2.1.1.201). Catalysed by demethylmenaquinone methyltransferase / 2-methoxy-6-polyprenyl-1,4-benzoquinol methylase: ubiE.
  D-Fructose 6-phosphate <=> D-Mannose 6-phosphate. D-Mannose 6-phosphate <=> D-Fructose 6-phosphate (R00772, EC 5.3.1.8). Catalysed by mannose-6-phosphate isomerase: BacF7301_15630.
  D-Mannose 6-phosphate <=> D-Mannose 1-phosphate (R01818, EC 5.4.2.8). Catalysed by phosphomannomutase: glmM (BacF7301_09600).
  D-Mannose 1-phosphate <=> GDP-mannose. GTP + D-Mannose 1-phosphate <=> Diphosphate + GDP-mannose (R00885, EC 2.7.7.13). Catalysed by mannose-1-phosphate guanylyltransferase: BacF7301_02550, BacF7301_20245.
  Anthraniloyl-CoA <=> 2-Methylquinolin-4-ol. Anthraniloyl-CoA + 2 Malonyl-CoA <=> 2-Methylquinolin-4-ol + 3 CO2 + 3 CoA (R12049, EC 2.3.1.-). Catalysed by acyl carrier protein: BacF7301_06200, BacF7301_09510, BacF7301_09540.
  Indoleglycerol phosphate <=> Indole. Indoleglycerol phosphate <=> Indole + D-Glyceraldehyde 3-phosphate (R02340, EC 4.2.1.20). Catalysed by tryptophan synthase alpha chain: BacF7301_20580; tryptophan synthase beta chain: trpB; tryptophan synthase beta chain: BacF7301_13640.
  L-Methionine <=> S-Adenosyl-L-methionine. Orthophosphate + Diphosphate + S-Adenosyl-L-methionine <=> ATP + L-Methionine + H2O (R00177, EC 2.5.1.6). Catalysed by S-adenosylmethionine synthetase: BacF7301_05200.
  ADP-glucose <=> Amylose. ADP-glucose + Amylose <=> ADP + Amylose (R02421, EC 2.4.1.21). Catalysed by starch synthase: BacF7301_11205.
  Amylose <=> Starch (R02110, EC 2.4.1.18). Catalysed by 1,4-alpha-glucan branching enzyme: BacF7301_18765.
  L-Arogenate <=> L-Phenylalanine. L-Arogenate <=> L-Phenylalanine + H2O + CO2 (R00691, EC 4.2.1.51). Catalysed by prephenate dehydratase: BacF7301_09380.
  trans,trans-Farnesyl diphosphate <=> di-trans,poly-cis-Undecaprenyl diphosphate. trans,trans-Farnesyl diphosphate + 8 Isopentenyl diphosphate <=> di-trans,poly-cis-Undecaprenyl diphosphate + 8 Diphosphate (R06447, EC 2.5.1.31). Catalysed by undecaprenyl diphosphate synthase: BacF7301_08120.
  trans,trans-Farnesyl diphosphate <=> all-trans-Octaprenyl diphosphate. trans,trans-Farnesyl diphosphate + 5 Isopentenyl diphosphate <=> all-trans-Octaprenyl diphosphate + 5 Diphosphate (R09248, EC 2.5.1.90). Catalysed by octaprenyl-diphosphate synthase: BacF7301_05510.
  Acyl-carrier protein + Malonyl-CoA <=> Malonyl-[acyl-carrier protein]. Malonyl-CoA + Acyl-carrier protein <=> CoA + Malonyl-[acyl-carrier protein] (R01626, EC 2.3.1.39). Catalysed by [acyl-carrier-protein] S-malonyltransferase: fabD (BacF7301_18635).
  Acetyl-CoA <=> Malonyl-CoA. ATP + Acetyl-CoA + HCO3- <=> ADP + Orthophosphate + Malonyl-CoA (R00742, EC 6.4.1.2). Catalysed by acetyl-CoA carboxylase, biotin carboxylase subunit: accC (BacF7301_22090), accC (BacF7301_24705).
